new_model_v3 (LewisLabUCSD/celegans_reconciliation): miscellaneous
Organism: an organism or community that the file does not name
6 reactions and 8 genes.

- Electron transfer flavoprotein reduced + Ubiquinone-9 → Electron transfer flavoprotein oxidized + ubiquinol-9 in the mitochondrion. Electron-transferring-flavoprotein dehydrogenase (EC 1.5.5.1), encoded by C05D11.12. proteins: C05D11.12
- CO2 + H2O ⇌ Bicarbonate + H+ in the nucleus. RXN0_5224_n (EC 4.2.1.1), encoded by (K05G3.3) or (T13C5.8) or (T28F2.3). proteins: K05G3.3, T13C5.8, T28F2.3
- NADH + oxidized electron-transfer flavoprotein → NAD+ + reduced electron-transfer flavoprotein in the cytosol. ETFCLOS_RXN_c, encoded by F23C8.5 and F27D4.1. proteins: F23C8.5, F27D4.1
- carbonic acid ⇌ H2O + CO2 in the cytosol. carbonic anhydrase (EC 4.2.1.1), encoded by (R01E6.3) or (K05G3.3) or (T13C5.8) or (T28F2.3). proteins: R01E6.3, K05G3.3, T13C5.8, T28F2.3
- carbonic acid ⇌ CO2 + H2O in the nucleus. carbonic anhydrase (EC 4.2.1.1), encoded by (K05G3.3) or (T13C5.8) or (T28F2.3). proteins: K05G3.3, T13C5.8, T28F2.3
- carbonic acid ⇌ CO2 + H2O in the mitochondrion. carbonic anhydrase (EC 4.2.1.1), encoded by T13C5.5. proteins: T13C5.5